One subsystem of Lactobacillus salivarius strain KLW009 (Tjmoutinho/Lactobacillus), a genome-scale metabolic model of Ligilactobacillus salivarius: 10 reactions and 10 genes.
The model file names no subsystems; reactions are grouped by the subsystem or pathway that their identifiers have in BiGG, VMH, KEGG or MetaCyc, so a group may be only a fragment of its pathway.

- H2O + Glycerophosphocholine -> H+ + Glycerol-3-phosphate + Choline in the cytosol. sn-Glycero-3-phosphocholine glycerophosphohydrolase (EC 3.1.4.2, 3.1.4.46), encoded by 1624__SBML_DOTcSBML_DOT__peg_._1629 or 1624__SBML_DOTcSBML_DOT__peg_._305.
- NADP + Glycerol-3-phosphate <-> NADPH + H+ + Glycerone-phosphate in the cytosol. sn-Glycerol-3-phosphate:NADP+ 2-oxidoreductase (EC 1.1.1.94), encoded by 1624__SBML_DOTcSBML_DOT__peg_._1509 or 1624__SBML_DOTcSBML_DOT__peg_._1509.
- NAD + Glycerol-3-phosphate <-> NADH + H+ + Glycerone-phosphate in the cytosol. sn-Glycerol-3-phosphate:NAD+ 2-oxidoreductase (EC 1.1.1.8, 1.1.1.94), encoded by 1624__SBML_DOTcSBML_DOT__peg_._1509 or 1624__SBML_DOTcSBML_DOT__peg_._1509.
- Glycerone-phosphate + Acyl-CoA <-> CoA + Acylglycerone phosphate in the cytosol. Acyl-CoA:glycerone-phosphate O-acyltransferase (EC 2.3.1.42), encoded by 1624__SBML_DOTcSBML_DOT__peg_._1630 or 1624__SBML_DOTcSBML_DOT__peg_._1636.
- FAD + H+ + Glycerol-3-phosphate <-> Glycerone-phosphate + FADH2 in the cytosol. sn-Glycerol-3-phosphate:(acceptor) 2-oxidoreductase (EC 1.1.5.3, 1.1.99.5), encoded by 1624__SBML_DOTcSBML_DOT__peg_._1948.
- H2O + Glycerophosphoethanolamine <-> H+ + Glycerol-3-phosphate + Aminoethanol in the cytosol. sn-Glycero-3-phosphoethanolamine glycerophosphohydrolase (EC 3.1.4.2, 3.1.4.46), encoded by 1624__SBML_DOTcSBML_DOT__peg_._1629 or 1624__SBML_DOTcSBML_DOT__peg_._305.
- CTP + Glycerol-3-phosphate <-> PPi + CDPglycerol in the cytosol. CTP:sn-glycerol-3-phosphate cytidylyltransferase (EC 2.7.7.39), encoded by 1624__SBML_DOTcSBML_DOT__peg_._347.
- Aminoethanol <-> NH3 + Acetaldehyde in the cytosol. ethanolamine ammonia-lyase (acetaldehyde-forming) (EC 4.3.1.7), encoded by 1624__SBML_DOTcSBML_DOT__peg_._1697.
- ATP + Choline <-> ADP + H+ + Phosphocholine in the cytosol. ATP:choline phosphotransferase (EC 2.7.1.32), encoded by 1624__SBML_DOTcSBML_DOT__peg_._675.
- CTP + Phosphoethanolamine <-> PPi + CDPethanolamine in the cytosol. CTP:ethanolamine-phosphate cytidylyltransferase (EC 2.7.7.14), encoded by 1624__SBML_DOTcSBML_DOT__peg_._1182.

Subsystem: Glycerophospholipid metabolism